SRR9220238.asm1 (Gibbons-Lab/2021_microbiome_course_data): Alternate Carbon Metabolism
Organism: an organism or community that the file does not name
97 reactions and 73 genes.
The model file names no subsystems; reactions are grouped by the subsystem or pathway that their identifiers have in BiGG, VMH, KEGG or MetaCyc, so a group may be only a fragment of its pathway.

1. S-Propane-1,2-diol facilitated transport
   (S)-Propane-1,2-diol [extracellular space] ⇌ (S)-Propane-1,2-diol [cytosol]
   Genes: k141_16_36
   MetaNetX MNXR94684

2. Lacaldehyde reductase (S-propane-1,2-diol forming), EC 1.1.1.77
   H+ + L-Lactaldehyde + NADH ⇌ (S)-Propane-1,2-diol + NAD+  (cytosol)
   Genes: k141_22_382 or k141_22_50 or k141_22_58 or k141_23_36
   Rhea 15933, 15934; KEGG R02258; MetaNetX MNXR95714

3. 2-dehydro-3-deoxy-D-arabinonate Aldolase
   2-dehydro-3-deoxy-D-arabinonate ⇌ Glycolaldehyde + Pyruvate  (cytosol)
   Genes: k141_21_23

4. Alpha-amylase (periplasm)
   1,4-alpha-D-glucan → Maltohexaose  (periplasm)
   Genes: k141_20_84
   MetaNetX MNXR95153

5. Arbutin 6-phosphate glucohydrolase, EC 3.2.1.86
   Arbutin 6-phosphate + H2O → D-Glucose 6-phosphate + Hydroquinone  (cytosol)
   Genes: k141_5_7
   MetaNetX MNXR95165

6. Phosphoglucomutase, EC 5.4.2.2, 5.4.2.5, 5.4.2.8
   D-Glucose 1-phosphate ⇌ D-Glucose 6-phosphate  (cytosol)
   Genes: k141_19_10 or k141_21_41 or k141_23_80
   KEGG R08639; MetaNetX MNXR102548

7. N-acetylmuramate 6-phosphate hydrolase, EC 4.2.1.126
   N-acetylmuramate 6-phosphate + H2O → N-Acetyl-D-glucosamine 6-phosphate + D-Lactate  (cytosol)
   Rhea 26410, 26411; KEGG R08555; MetaNetX MNXR95273

8. N-acetylglucosamine-6-phosphate deacetylase, EC 3.5.1.25
   N-Acetyl-D-glucosamine 6-phosphate + H2O → Acetate + D-Glucosamine 6-phosphate  (cytosol)
   Genes: k141_7_27
   Rhea 22936, 22937; KEGG R02059; MetaNetX MNXR95528

9. Glucosamine-6-phosphate deaminase, EC 3.5.99.6
   D-Glucosamine 6-phosphate + H2O → D-Fructose 6-phosphate + Ammonium  (cytosol)
   Genes: k141_7_28
   KEGG R00765; MetaNetX MNXR99905

10. D-fructose 6-phosphate phosphatase
   D-Fructose 6-phosphate + H2O → D-Fructose + Phosphate  (cytosol)
   Genes: k141_15_21 or k141_22_498
   MetaNetX MNXR99077

11. Hexokinase (D-fructose:ATP), EC 2.7.1.1, 2.7.1.4
   ATP + D-Fructose → ADP + D-Fructose 6-phosphate + H+  (cytosol)
   Genes: k141_16_30 or k141_7_30 or k141_7_34
   KEGG R00867; MetaNetX MNXR100614

12. Mannose-6-phosphate isomerase, EC 5.3.1.8
   D-Mannose 6-phosphate ⇌ D-Fructose 6-phosphate  (cytosol)
   Genes: k141_22_282 or k141_22_324
   KEGG R01819; MetaNetX MNXR101382

13. Sorbitol-6-phosphate dehydrogenase, EC 1.1.1.140
   NAD+ + D-Sorbitol 6-phosphate ⇌ D-Fructose 6-phosphate + H+ + NADH  (cytosol)
   Rhea 19837, 19838; KEGG R05607; MetaNetX MNXR104285

14. Xylose isomerase, EC 5.3.1.5
   D-Glucose ⇌ D-Fructose  (cytosol)
   Genes: k141_11_2
   Rhea 28546, 28547; KEGG R00307; MetaNetX MNXR105254

15. N-acetylmannosamine 6-phosphate epimerase, EC 5.1.3.9
   N-Acetyl-D-mannosamine 6-phosphate ⇌ N-Acetyl-D-glucosamine 6-phosphate  (cytosol)
   Rhea 25257, 25258; KEGG R02087; MetaNetX MNXR95804

16. Adenosine hydrolase, EC 3.2.2.1, 3.2.2.7, 3.2.2.8
   Adenosine + H2O → Adenine + D-Ribose  (cytosol)
   Genes: k141_22_59
   Rhea 18669, 18670; KEGG R01245; MetaNetX MNXR95459

17. Ribokinase, EC 2.7.1.15
   ATP + D-Ribose → ADP + H+ + Alpha-D-Ribose 5-phosphate  (cytosol)
   Genes: k141_16_30
   MetaNetX MNXR103431

18. Phosphopentomutase, EC 5.4.2.2, 5.4.2.7
   Alpha-D-Ribose 1-phosphate ⇌ Alpha-D-Ribose 5-phosphate  (cytosol)
   Genes: k141_21_41 or k141_23_80
   MetaNetX MNXR103115

19. Ribose 5-phosphate phosphatase
   H2O + Alpha-D-Ribose 5-phosphate → Phosphate + D-Ribose  (cytosol)
   Genes: k141_15_21 or k141_22_498
   MetaNetX MNXR103410

20. Alcohol dehydrogenase (methanol), EC 1.1.1.244
   Methanol + NAD+ ⇌ Formaldehyde + H+ + NADH  (cytosol)
   Genes: k141_22_382 or k141_22_50 or k141_23_36
   Rhea 19401, 19402; KEGG R00605; MetaNetX MNXR95708

21. Alcohol dehydrogenase (glycerol), EC 1.1.1.21, 1.1.1.72
   D-Glyceraldehyde + H+ + NADH ⇌ Glycerol + NAD+  (cytosol)
   Genes: k141_22_382 or k141_22_58 or k141_23_124 or k141_23_36
   Rhea 30027, 30028; KEGG R01036; MetaNetX MNXR95709

22. Alcohol dehydrogenase (butanol), EC 1.1.1.-
   Butanol + NAD+ ⇌ Butanal + H+ + NADH  (cytosol)
   Genes: k141_23_124 or k141_23_36
   Rhea 33199, 33200; KEGG R03544; MetaNetX MNXR95728

23. Aldehyde dehydrogenase (butanal, NAD)
   Butanal + H2O + NAD+ → Butyrate (n-C4:0) + 2 H+ + NADH  (cytosol)
   MetaNetX MNXR95755

24. Aldehyde dehydrogenase (phenylacetaldehyde, NAD), EC 1.2.1.39, 1.2.1.5
   H2O + NAD+ + Phenylacetaldehyde ⇌ 2 H+ + NADH + Phenylacetic acid  (cytosol)
   Rhea 21392, 21393; KEGG R02536; MetaNetX MNXR95743

25. N-acetyl-D-mannosamine kinase, EC 2.7.1.60
   N-Acetyl-D-mannosamine + ATP → N-Acetyl-D-mannosamine 6-phosphate + ADP + H+  (cytosol)
   Genes: k141_11_12 or k141_23_7 or k141_7_34
   Rhea 25253, 25254; KEGG R02705; MetaNetX MNXR95805

26. L-arabinose isomerase, EC 5.3.1.4, 5.3.1.5
   L-Arabinose ⇌ L-Ribulose  (cytosol)
   Genes: k141_16_97
   MetaNetX MNXR95922

27. L-ribulokinase (L-ribulose), EC 2.7.1.16
   ATP + L-Ribulose → ADP + H+ + L-Ribulose 5-phosphate  (cytosol)
   Genes: k141_16_95
   Rhea 22072, 22073; KEGG R02439; MetaNetX MNXR103433

28. L-ribulose-phosphate 4-epimerase, EC 5.1.3.4
   L-Ribulose 5-phosphate ⇌ D-Xylulose 5-phosphate  (cytosol)
   Genes: k141_16_96 or k141_22_458
   Rhea 22368, 22369; KEGG R05850; MetaNetX MNXR103434

29. L-ascorbate 6-phosphate lactonase, EC 3.1.1.-
   L-ascorbate-6-phosphate + H2O → 3-keto-L-gulonate-6-phosphate + H+  (cytosol)
   Rhea 28803, 28804; KEGG R07677; MetaNetX MNXR138067

30. 3-keto-L-gulonate 6-phosphate decarboxylase, EC 4.1.1.85
   3-keto-L-gulonate-6-phosphate + H+ → CO2 + L-Xylulose 5-phosphate  (cytosol)
   Rhea 14353, 14354; KEGG R07125; MetaNetX MNXR100935

31. L-xylulose 5-phosphate 3-epimerase, EC 5.-.-.-, 5.1.3.22
   L-Xylulose 5-phosphate → L-Ribulose 5-phosphate  (cytosol)
   Rhea 18497, 18498; KEGG R03244; MetaNetX MNXR105224

32. 6-phospho-beta-glucosidase
   6-Phospho-beta-D-glucosyl-(1,4)-D-glucose + H2O → D-Glucose 6-phosphate + D-Glucose  (cytosol)
   Genes: k141_5_7
   MetaNetX MNXR96242

33. 3,5-cyclic-nucleotide phosphodiesterase
   Cyclic diguanosine monophosphate + H2O → 5-Phosphoguanylyl(3->5)guanosine + H+  (cytosol)
   Genes: k141_17_43 or k141_22_113 or k141_23_37
   MetaNetX MNXR96524

34. Cytidine hydrolase, EC 3.2.2.3, 3.2.2.8
   Cytidine + H2O → Cytosine + D-Ribose  (cytosol)
   Genes: k141_22_59
   Rhea 27958, 27959; KEGG R02137; MetaNetX MNXR97040

35. Diacetylchitobiose-6-phosphate hydrolase
   Diacetylchitobiose-6-phosphate + H2O → N-Acetyl-D-glucosamine 6-phosphate + N-Acetyl-D-glucosamine  (cytosol)
   MetaNetX MNXR96671

36. 2-dehydro-3-deoxygluconokinase, EC 2.7.1.178, 2.7.1.45
   2-Dehydro-3-deoxy-D-gluconate + ATP → 2-Dehydro-3-deoxy-D-gluconate 6-phosphate + ADP + H+  (cytosol)
   Genes: k141_15_124
   Rhea 14797, 14798; KEGG R01541; MetaNetX MNXR138209

37. Dihydroxyacetone phosphotransferase, EC 2.7.1.121
   Dihydroxyacetone + Phosphoenolpyruvate → Dihydroxyacetone phosphate + Pyruvate  (cytosol)
   Genes: k141_23_282
   Rhea 18381, 18382; KEGG R01012; MetaNetX MNXR97364

38. L-fuculose 1-phosphate aldolase, EC 4.1.2.17
   L-Fuculose 1-phosphate ⇌ Dihydroxyacetone phosphate + L-Lactaldehyde  (cytosol)
   Genes: k141_16_96
   Rhea 12933, 12934; KEGG R02262; MetaNetX MNXR99470

39. Glycerol-3-phosphate dehydrogenase (NADP), EC 1.1.1.94
   Glycerol 3-phosphate + NADP+ ⇌ Dihydroxyacetone phosphate + H+ + NADPH  (cytosol)
   Genes: k141_23_264
   Rhea 11096, 11097; KEGG R00844; MetaNetX MNXR99877

40. Lacaldehyde reductase (S-propane-1,2-diol forming)
   H+ + L-Lactaldehyde + NADPH → (S)-Propane-1,2-diol + NADP+  (cytosol)
   Genes: k141_22_382

41. 2,5-diketo-D-gluconate reductase
   2,5-diketo-D-gluconate + H+ + NADPH → 2-Dehydro-L-gulonate + NADP+  (cytosol)
   Genes: k141_17_45 or k141_23_224
   MetaNetX MNXR97489

42. 2-Dehydro-L-gulonate reductase to gluconate (NADH)
   2-Dehydro-L-gulonate + H+ + NADH → D-Gluconate + NAD+  (cytosol)
   MetaNetX MNXR94785

43. Gluconokinase, EC 2.7.1.12
   ATP + D-Gluconate → 6-Phospho-D-gluconate + ADP + H+  (cytosol)
   Genes: k141_16_95 or k141_23_249
   Rhea 19433, 19434; KEGG R01737; MetaNetX MNXR100390

44. Phosphogluconate phosphatase
   6-Phospho-D-gluconate + H2O → D-Gluconate + Phosphate  (cytosol)
   Genes: k141_19_10

45. Deoxyribokinase, EC 2.7.1.15
   ATP + Deoxyribose → 2-Deoxy-D-ribose 5-phosphate + ADP + H+  (cytosol)
   Genes: k141_16_30
   KEGG R02750; MetaNetX MNXR97781

46. Deoxyribose-phosphate aldolase, EC 4.1.2.4
   2-Deoxy-D-ribose 5-phosphate → Acetaldehyde + Glyceraldehyde 3-phosphate  (cytosol)
   Rhea 12821, 12822; KEGG R01066; MetaNetX MNXR97787

47. D-fructose 1-phosphate phosphatase
   D-Fructose 1-phosphate + H2O → D-Fructose + Phosphate  (cytosol)
   Genes: k141_15_21 or k141_22_498

48. Beta-fructofuranosidase, EC 3.2.1.26
   H2O + Sucrose 6-phosphate → D-Fructose + D-Glucose 6-phosphate  (cytosol)
   Genes: k141_15_190
   KEGG R03921; MetaNetX MNXR99590

49. Glycerol 2-phosphate phosphatase (periplasmic), EC 3.1.3.19
   Glycerol 2-phosphate + H2O → Glycerol + Phosphate  (periplasm)
   Genes: k141_19_17
   Rhea 13105, 13106; KEGG R01043; MetaNetX MNXR99852

50. A-galactosidase (melibiose), EC 3.2.1.22
   H2O + Melibiose → D-Galactose + D-Glucose  (cytosol)
   Genes: k141_10_10 or k141_17_33 or k141_19_31
   MetaNetX MNXR138470

51. Galactokinase, EC 2.7.1.6
   ATP + D-Galactose ⇌ ADP + Alpha-D-Galactose 1-phosphate + H+  (cytosol)
   Genes: k141_4_20
   Rhea 13553, 13554; KEGG R01092; MetaNetX MNXR99985

52. UDPglucose--hexose-1-phosphate uridylyltransferase, EC 2.7.7.12
   Alpha-D-Galactose 1-phosphate + UDPglucose ⇌ D-Glucose 1-phosphate + UDPgalactose  (cytosol)
   Genes: k141_4_19
   Rhea 13989, 13990; KEGG R00955; MetaNetX MNXR143436

53. Maltodextrin phosphorylase (maltopentaose), EC 2.4.1.1
   Maltopentaose + Phosphate ⇌ D-Glucose 1-phosphate + Maltotetraose  (cytosol)
   Genes: k141_20_45
   Rhea 29647, 29648; MetaNetX MNXR101632

54. Maltodextrin phosphorylase (maltohexaose), EC 2.4.1.1
   Maltohexaose + Phosphate ⇌ D-Glucose 1-phosphate + Maltopentaose  (cytosol)
   Genes: k141_20_45
   Rhea 29683, 29684; MetaNetX MNXR101633

55. Maltodextrin phosphorylase (maltoheptaose), EC 2.4.1.1
   Maltoheptaose + Phosphate ⇌ D-Glucose 1-phosphate + Maltohexaose  (cytosol)
   Genes: k141_20_45
   MetaNetX MNXR101634

56. Amylomaltase (maltohexaose), EC 2.4.1.25
   Maltose + Maltohexaose → D-Glucose + Maltoheptaose  (cytosol)
   Genes: k141_19_32 or k141_23_133
   MetaNetX MNXR95803

57. Maltodextrin glucosidase (maltoheptaose), EC 3.2.1.20
   H2O + Maltoheptaose → D-Glucose + Maltohexaose  (cytosol)
   Genes: k141_10_5 or k141_17_33 or k141_19_31
   MetaNetX MNXR101623

58. Maltodextrin glucosidase (maltohexaose), EC 3.2.1.20
   H2O + Maltohexaose → D-Glucose + Maltopentaose  (cytosol)
   Genes: k141_10_5 or k141_17_33 or k141_19_31
   MetaNetX MNXR101622

59. Amylomaltase (maltopentaose), EC 2.4.1.25
   Maltose + Maltopentaose → D-Glucose + Maltohexaose  (cytosol)
   Genes: k141_19_32 or k141_23_133
   MetaNetX MNXR95802

60. Maltodextrin glucosidase (maltopentaose), EC 3.2.1.20, 3.2.1.74
   H2O + Maltopentaose → D-Glucose + Maltotetraose  (cytosol)
   Genes: k141_10_5 or k141_17_33 or k141_19_31
   MetaNetX MNXR101621

61. Amylomaltase (maltotetraose), EC 2.4.1.25
   Maltose + Maltotetraose → D-Glucose + Maltopentaose  (cytosol)
   Genes: k141_19_32 or k141_23_133
   MetaNetX MNXR95801

62. Maltodextrin glucosidase (maltotetraose)
   H2O + Maltotetraose → D-Glucose + Maltotriose  (cytosol)
   Genes: k141_10_5 or k141_17_33 or k141_19_31
   MetaNetX MNXR101620

63. Amylomaltase (maltotriose), EC 2.4.1.25
   Maltose + Maltotriose → D-Glucose + Maltotetraose  (cytosol)
   Genes: k141_19_32 or k141_23_133
   MetaNetX MNXR95800

64. Maltodextrin glucosidase (maltotriose), EC 3.2.1.20
   H2O + Maltotriose → D-Glucose + Maltose  (cytosol)
   Genes: k141_10_5 or k141_17_33 or k141_19_31
   MetaNetX MNXR101619

65. Maltose trehalose isomerase, EC 5.4.99.16
   Trehalose ⇌ Maltose  (cytosol)
   Genes: k141_10_5 or k141_19_39 or k141_20_84
   Rhea 15145, 15146; KEGG R01557, R06218; MetaNetX MNXR101757

66. UDPglucose 4-epimerase, EC 5.1.3.2
   UDPglucose ⇌ UDPgalactose  (cytosol)
   Genes: k141_16_12 or k141_23_48
   Rhea 22168, 22169; KEGG R00291; MetaNetX MNXR143428

67. Galactitol-1-phosphate dehydrogenase, EC 1.1.1.251
   Galactitol 1-phosphate + NAD+ ⇌ H+ + NADH + D-Tagatose 6-phosphate  (cytosol)
   Genes: k141_22_382
   KEGG R05571; MetaNetX MNXR100275

68. 3-hydroxyadipyl-CoA dehydrogenase (NAD+), EC 1.1.1.157, 1.1.1.35
   (3S)-3-Hydroxyadipyl-CoA + NAD+ ⇌ H+ + NADH + 3-Oxoadipyl-CoA  (cytosol)
   Genes: k141_22_239
   Rhea 34851, 34852; KEGG R06941; MetaNetX MNXR100555

69. Hydroxypyruvate isomerase, EC 5.3.1.22
   Hydroxypyruvate ⇌ 2-Hydroxy-3-oxopropanoate  (cytosol)
   Rhea 11952, 11953; KEGG R01394; MetaNetX MNXR100692

70. Hydroxypyruvate reductase (NADH), EC 1.1.1.26, 1.1.1.29, 1.1.1.81
   H+ + Hydroxypyruvate + NADH → (R)-Glycerate + NAD+  (cytosol)
   Genes: k141_15_140 or k141_15_145 or k141_23_136
   Rhea 17905, 17906; KEGG R01388; MetaNetX MNXR100325

71. Hydroxypyruvate reductase (NADPH), EC 1.1.1.79, 1.1.1.81
   H+ + Hydroxypyruvate + NADPH → (R)-Glycerate + NADP+  (cytosol)
   Genes: k141_15_140 or k141_23_136
   Rhea 18657, 18658; KEGG R01392; MetaNetX MNXR100336

72. L-idonate 5-dehydrogenase, EC 1.1.1.264, 1.1.1.366
   5-Dehydro-D-gluconate + H+ + NADH ⇌ L-Idonate + NAD+  (cytosol)
   Rhea 21172, 21173; KEGG R05683; MetaNetX MNXR100801

73. B-galactosidase, EC 3.2.1.108, 3.2.1.23
   H2O + Lactose → D-Galactose + D-Glucose  (cytosol)
   Genes: k141_13_31 or k141_15_232 or k141_15_247 or k141_19_1 or k141_22_2
   Rhea 10076, 10077; KEGG R01100, R06114; MetaNetX MNXR101000

74. B-galactosidase, EC 3.2.1.108, 3.2.1.23
   H2O + Lactose → D-Galactose + D-Glucose  (periplasm)
   Genes: k141_15_236
   Rhea 10076, 10077; KEGG R01100, R06114; MetaNetX MNXR101000

75. Malate decarboxylating oxidoreductase (decarboxylating), EC 1.1.1.83
   D-Malate + NAD+ → CO2 + NADH + Pyruvate  (cytosol)
   Genes: k141_4_11
   Rhea 18365, 18366; KEGG R00215; MetaNetX MNXR101339

76. 3-Methylbutanoyl-CoA:(acceptor) 2,3-oxidoreductase, EC 1.3.8.4, 1.3.8.7, 1.3.99.10
   FAD + Isovaleryl-CoA ⇌ 3-Methylbut-2-enoyl-CoA + FADH2  (cytosol)
   Rhea 12276, 12277; KEGG R04095; MetaNetX MNXR95318

77. 2-methylcitrate dehydratase, EC 4.2.1.79
   2-Methylcitrate → Cis-2-Methylaconitate + H2O  (cytosol)
   Rhea 17725, 17726; KEGG R04424; MetaNetX MNXR101413

78. 2-methylisocitrate dehydratase, EC 4.2.1.99
   Cis-2-Methylaconitate + H2O ⇌ Methylisocitrate  (cytosol)
   Genes: k141_15_81
   Rhea 17941, 17942; KEGG R04425; MetaNetX MNXR101580

79. Methylmalonyl-CoA decarboxylase, EC 4.1.1.41, 4.1.1.9
   H+ + (S)-Methylmalonyl-CoA → CO2 + Propanoyl-CoA  (cytosol)
   Genes: k141_23_193
   Rhea 21396, 21397; KEGG R00923; MetaNetX MNXR101656

80. Phosphate acetyltransferase, EC 2.3.1.222, 2.3.1.8
   Phosphate + Propanoyl-CoA → CoA + Propanoyl phosphate  (cytosol)
   Genes: k141_22_252
   Rhea 28046, 28047; KEGG R00921; MetaNetX MNXR102416

81. Propionate kinase, EC 2.7.2.15
   ADP + Propanoyl phosphate ⇌ ATP + Propionate (n-C3:0)  (cytosol)
   Genes: k141_22_253
   MetaNetX MNXR95897

82. 2-Oxobutanoate formate lyase, EC 2.3.1.54
   2-Oxobutanoate + CoA → Formate + Propanoyl-CoA  (cytosol)
   Genes: k141_15_17 or (k141_15_16 and k141_15_17)
   Rhea 28054, 28055; KEGG R06987; MetaNetX MNXR102135

83. Formyl-CoA Transferase, EC 2.8.3.16
   Formyl-CoA(4-) + Oxalate ⇌ Formate + Oxalyl-CoA  (cytosol)
   Genes: k141_16_71
   Rhea 16545, 16546; KEGG R07290; MetaNetX MNXR99616

84. Oxalyl-CoA decarboxylase, EC 4.1.1.8
   H+ + Oxalyl-CoA → CO2 + Formyl-CoA(4-)  (cytosol)
   Genes: k141_16_69
   Rhea 19333, 19334; KEGG R01908; MetaNetX MNXR102239

85. Phosphoglycolate phosphatase, EC 3.1.3.18
   2-Phosphoglycolate + H2O → Glycolate + Phosphate  (cytosol)
   Genes: k141_19_10 or k141_22_498
   Rhea 14369, 14370; KEGG R01334; MetaNetX MNXR102543

86. Phosphomannomutase, EC 5.4.2.8
   D-Mannose 1-phosphate ⇌ D-Mannose 6-phosphate  (cytosol)
   Genes: k141_21_41 or k141_22_282 or k141_23_80
   Rhea 11140, 11141; KEGG R01818; MetaNetX MNXR101729

87. Mannose 6-phosphate phosphatase
   H2O + D-Mannose 6-phosphate → D-Mannose + Phosphate  (cytosol)
   Genes: k141_15_21
   Rhea 28554, 28555; MetaNetX MNXR101671

88. Hexokinase (D-mannose:ATP), EC 2.7.1.1, 2.7.1.7
   ATP + D-Mannose → ADP + H+ + D-Mannose 6-phosphate  (cytosol)
   Genes: k141_7_30
   Rhea 11028, 11029; KEGG R01326; MetaNetX MNXR95795

89. Propane-1,2-diol:NADP+ 1-oxidoreductase, EC 1.1.1
   H+ + D-Lactaldehyde + NADPH → (R)-Propane-1,2-diol + NADP+  (cytosol)
   Genes: k141_17_45 or k141_22_382
   MetaNetX MNXR103108

90. Ribose 5-phosphate phosphatase
   H2O + Alpha-D-Ribose 5-phosphate → Phosphate + D-Ribose  (periplasm)
   Genes: k141_19_17
   MetaNetX MNXR103410

91. Ribulose-5-Phosphate Phosphatase
   H2O + D-Ribulose 5-phosphate → Phosphate + D-Ribulose  (cytosol)
   Genes: k141_22_498

92. Sucrose hydrolyzing enzyme, EC 2.4.1.10, 2.4.1.4, 2.4.1.9, 3.2.1.10, 3.2.1.20, 3.2.1.26, 3.2.1.48
   H2O + Sucrose → D-Fructose + D-Glucose  (cytosol)
   Genes: k141_10_5 or k141_15_190
   KEGG R00801, R06087; MetaNetX MNXR104638

93. Taurine dioxygenase, EC 1.14.11.17
   2-Oxoglutarate + O2 + Taurine → Aminoacetaldehyde + CO2 + H+ + Sulfite + Succinate  (cytosol)
   Rhea 15909, 15910; KEGG R05320; MetaNetX MNXR104730

94. Trehalose-6-phosphate hydrolase, EC 3.2.1.122, 3.2.1.93
   H2O + Alpha,alpha'-Trehalose 6-phosphate → D-Glucose 6-phosphate + D-Glucose  (cytosol)
   Genes: k141_10_5
   Rhea 23008, 23009; KEGG R00837, R06113; MetaNetX MNXR104925

95. Uridine hydrolase, EC 3.2.2.3
   H2O + Uridine → D-Ribose + Uracil  (cytosol)
   Genes: k141_22_59
   Rhea 15577, 15578; KEGG R01080; MetaNetX MNXR105161

96. Xylose isomerase, EC 5.3.1.5
   D-Xylose ⇌ D-Xylulose  (cytosol)
   Genes: k141_11_2
   Rhea 22816, 22817; KEGG R01432; MetaNetX MNXR105253

97. Xylulokinase, EC 2.7.1.17
   ATP + D-Xylulose → ADP + H+ + D-Xylulose 5-phosphate  (cytosol)
   Genes: k141_11_11 or k141_16_95 or k141_23_8
   Rhea 10964, 10965; KEGG R01639; MetaNetX MNXR105255